A KEGG organism pathway
Organism: Francisella marina (Prokaryotes > Bacteria > other Gammaproteobacteria > Francisella) (part 1 of 2)
The steps and any description are KEGG's general ones. This genome's genes are matched to them by orthology.

Reaction sequence 1:
(1) Pyruvate <=> (S)-2-Acetolactate. (S)-2-Acetolactate + CO2 <=> 2 Pyruvate (R00226, EC 2.2.1.6). Catalysed by acetolactate synthase I/II/III large subunit: ilvB (F0R74_02215); acetolactate synthase I/III small subunit: F0R74_02220.
(2) (S)-2-Acetolactate <=> 3-Hydroxy-3-methyl-2-oxobutanoic acid (R05071, EC 1.1.1.86). Catalysed by ketol-acid reductoisomerase: F0R74_00815.
(3) 3-Hydroxy-3-methyl-2-oxobutanoic acid <=> (R)-2,3-Dihydroxy-3-methylbutanoate. (R)-2,3-Dihydroxy-3-methylbutanoate + NADP+ <=> 3-Hydroxy-3-methyl-2-oxobutanoic acid + NADPH + H+ (R04440, EC 1.1.1.86). Catalysed by ketol-acid reductoisomerase: F0R74_00815.
  Alternative to steps 2-3: (S)-2-Acetolactate => (R)-2,3-Dihydroxy-3-methylbutanoate. (R)-2,3-Dihydroxy-3-methylbutanoate + NADP+ <=> (S)-2-Acetolactate + NADPH + H+ (R04439, EC 1.1.1.86). Catalysed by ketol-acid reductoisomerase: F0R74_00815.
(4) (R)-2,3-Dihydroxy-3-methylbutanoate <=> 3-Methyl-2-oxobutanoic acid. (R)-2,3-Dihydroxy-3-methylbutanoate <=> 3-Methyl-2-oxobutanoic acid + H2O (R04441, EC 4.2.1.9). Catalysed by dihydroxy-acid dehydratase: ilvD (F0R74_02210).
(5) 3-Methyl-2-oxobutanoic acid <=> L-Valine. L-Valine + 2-Oxoglutarate <=> 3-Methyl-2-oxobutanoic acid + L-Glutamate (R01214, EC 2.6.1.42). Catalysed by branched-chain amino acid aminotransferase: F0R74_08655.
(6) New starting compound: 2-Oxobutanoate <=> (S)-2-Aceto-2-hydroxybutanoate. Pyruvate + 2-Oxobutanoate <=> (S)-2-Aceto-2-hydroxybutanoate + CO2 (R08648, EC 2.2.1.6). Catalysed by acetolactate synthase I/II/III large subunit: ilvB; acetolactate synthase I/III small subunit: F0R74_02220.
(7) (S)-2-Aceto-2-hydroxybutanoate <=> (R)-3-Hydroxy-3-methyl-2-oxopentanoate (R05069, EC 1.1.1.86). Catalysed by ketol-acid reductoisomerase: F0R74_00815.
(8) (R)-3-Hydroxy-3-methyl-2-oxopentanoate <=> (R)-2,3-Dihydroxy-3-methylpentanoate. (R)-2,3-Dihydroxy-3-methylpentanoate + NADP+ <=> (R)-3-Hydroxy-3-methyl-2-oxopentanoate + NADPH + H+ (R05068, EC 1.1.1.86). Catalysed by ketol-acid reductoisomerase: F0R74_00815.
(9) (R)-2,3-Dihydroxy-3-methylpentanoate <=> (S)-3-Methyl-2-oxopentanoic acid. (R)-2,3-Dihydroxy-3-methylpentanoate <=> (S)-3-Methyl-2-oxopentanoic acid + H2O (R05070, EC 4.2.1.9). Catalysed by dihydroxy-acid dehydratase: ilvD.
(10) (S)-3-Methyl-2-oxopentanoic acid <=> L-Isoleucine. L-Isoleucine + 2-Oxoglutarate <=> (S)-3-Methyl-2-oxopentanoic acid + L-Glutamate (R02199, EC 2.6.1.42). Catalysed by branched-chain amino acid aminotransferase: F0R74_08655.

Reaction sequence 2:
(1) 5-Phospho-alpha-D-ribose 1-diphosphate <=> 1-(5-Phospho-D-ribosyl)-ATP. 1-(5-Phospho-D-ribosyl)-ATP + Diphosphate <=> ATP + 5-Phospho-alpha-D-ribose 1-diphosphate (R01071, EC 2.4.2.17). Catalysed by ATP phosphoribosyltransferase: F0R74_04465.
(2) 1-(5-Phospho-D-ribosyl)-ATP <=> Phosphoribosyl-AMP. 1-(5-Phospho-D-ribosyl)-ATP + H2O <=> Phosphoribosyl-AMP + Diphosphate (R04035, EC 3.6.1.31). Catalysed by phosphoribosyl-AMP cyclohydrolase / phosphoribosyl-ATP pyrophosphohydrolase: F0R74_04430.
(3) Phosphoribosyl-AMP <=> 5-(5-Phospho-D-ribosylaminoformimino)-1-(5-phosphoribosyl)-imidazole-4-carboxamide. Phosphoribosyl-AMP + H2O <=> 5-(5-Phospho-D-ribosylaminoformimino)-1-(5-phosphoribosyl)-imidazole-4-carboxamide (R04037, EC 3.5.4.19). Catalysed by phosphoribosyl-AMP cyclohydrolase / phosphoribosyl-ATP pyrophosphohydrolase: F0R74_04430.
(4) 5-(5-Phospho-D-ribosylaminoformimino)-1-(5-phosphoribosyl)-imidazole-4-carboxamide <=> N-(5'-Phospho-D-1'-ribulosylformimino)-5-amino-1-(5''-phospho-D-ribosyl)-4-imidazolecarboxamide (R04640, EC 5.3.1.16). Catalysed by phosphoribosylformimino-5-aminoimidazole carboxamide ribotide isomerase: hisA (F0R74_04440).
(5) N-(5'-Phospho-D-1'-ribulosylformimino)-5-amino-1-(5''-phospho-D-ribosyl)-4-imidazolecarboxamide <=> D-erythro-1-(Imidazol-4-yl)glycerol 3-phosphate. N-(5'-Phospho-D-1'-ribulosylformimino)-5-amino-1-(5''-phospho-D-ribosyl)-4-imidazolecarboxamide + L-Glutamine <=> D-erythro-1-(Imidazol-4-yl)glycerol 3-phosphate + 1-(5'-Phosphoribosyl)-5-amino-4-imidazolecarboxamide + L-Glutamate (R04558, EC 4.3.2.10). Catalysed by imidazole glycerol-phosphate synthase subunit HisF: hisF (F0R74_04435); imidazole glycerol-phosphate synthase subunit HisH: hisH (F0R74_04445).
(6) D-erythro-1-(Imidazol-4-yl)glycerol 3-phosphate <=> 3-(Imidazol-4-yl)-2-oxopropyl phosphate. D-erythro-1-(Imidazol-4-yl)glycerol 3-phosphate <=> 3-(Imidazol-4-yl)-2-oxopropyl phosphate + H2O (R03457, EC 4.2.1.19). Catalysed by imidazoleglycerol-phosphate dehydratase / histidinol-phosphatase: hisB (F0R74_04450).
(7) 3-(Imidazol-4-yl)-2-oxopropyl phosphate <=> L-Histidinol phosphate. L-Histidinol phosphate + 2-Oxoglutarate <=> 3-(Imidazol-4-yl)-2-oxopropyl phosphate + L-Glutamate (R03243, EC 2.6.1.9). Catalysed by histidinol-phosphate aminotransferase: hisC (F0R74_04455).
(8) L-Histidinol phosphate <=> L-Histidinol. L-Histidinol phosphate + H2O <=> L-Histidinol + Orthophosphate (R03013, EC 3.1.3.15). Catalysed by imidazoleglycerol-phosphate dehydratase / histidinol-phosphatase: hisB.
(9) L-Histidinol <=> L-Histidinal. L-Histidinol + NAD+ <=> L-Histidinal + NADH + H+ (R03012, EC 1.1.1.23). Catalysed by histidinol dehydrogenase: hisD (F0R74_04460).
(10) L-Histidinal <=> L-Histidine. L-Histidinal + H2O + NAD+ <=> L-Histidine + NADH + H+ (R01163, EC 1.1.1.23). Catalysed by histidinol dehydrogenase: hisD.

Reaction sequence 3:
(1) Phosphoenolpyruvate + D-Erythrose 4-phosphate <=> 2-Dehydro-3-deoxy-D-arabino-heptonate 7-phosphate. Phosphoenolpyruvate + D-Erythrose 4-phosphate + H2O <=> 2-Dehydro-3-deoxy-D-arabino-heptonate 7-phosphate + Orthophosphate (R01826, EC 2.5.1.54). Catalysed by 3-deoxy-7-phosphoheptulonate synthase: F0R74_03355.
(2) 2-Dehydro-3-deoxy-D-arabino-heptonate 7-phosphate <=> 3-Dehydroquinate. 2-Dehydro-3-deoxy-D-arabino-heptonate 7-phosphate <=> 3-Dehydroquinate + Orthophosphate (R03083, EC 4.2.3.4). Catalysed by 3-dehydroquinate synthase: F0R74_04170.
(3) 3-Dehydroquinate <=> 3-Dehydroshikimate. 3-Dehydroquinate <=> 3-Dehydroshikimate + H2O (R03084, EC 4.2.1.10). Catalysed by 3-dehydroquinate dehydratase II: aroQ (F0R74_01195).
(4) 3-Dehydroshikimate <=> Shikimate. Shikimate + NADP+ <=> 3-Dehydroshikimate + NADPH + H+ (R02413, EC 1.1.1.25). Catalysed by shikimate dehydrogenase: F0R74_08760.
(5) Shikimate <=> Shikimate 3-phosphate. ATP + Shikimate <=> ADP + Shikimate 3-phosphate (R02412, EC 2.7.1.71). Catalysed by shikimate kinase: aroK (F0R74_04175).
(6) Shikimate 3-phosphate <=> 5-O-(1-Carboxyvinyl)-3-phosphoshikimate. Phosphoenolpyruvate + Shikimate 3-phosphate <=> Orthophosphate + 5-O-(1-Carboxyvinyl)-3-phosphoshikimate (R03460, EC 2.5.1.19). Catalysed by 3-phosphoshikimate 1-carboxyvinyltransferase: aroA (F0R74_02105).
(7) 5-O-(1-Carboxyvinyl)-3-phosphoshikimate <=> Chorismate. 5-O-(1-Carboxyvinyl)-3-phosphoshikimate <=> Chorismate + Orthophosphate (R01714, EC 4.2.3.5). Catalysed by chorismate synthase: aroC (F0R74_00400).

Reaction sequence 4:
(1) Chorismate <=> Anthranilate. Chorismate + Ammonia <=> Anthranilate + Pyruvate + H2O (R00985, EC 4.1.3.27). Catalysed by anthranilate synthase component I: F0R74_08440; anthranilate synthase component II: F0R74_03505, F0R74_08435. Alternatively: Chorismate + L-Glutamine <=> Anthranilate + Pyruvate + L-Glutamate (R00986, EC 4.1.3.27). Catalysed by anthranilate synthase component I: F0R74_08440; anthranilate synthase component II: F0R74_03505, F0R74_08435.
(2) Anthranilate <=> N-(5-Phospho-D-ribosyl)anthranilate. N-(5-Phospho-D-ribosyl)anthranilate + Diphosphate <=> Anthranilate + 5-Phospho-alpha-D-ribose 1-diphosphate (R01073, EC 2.4.2.18). Catalysed by anthranilate phosphoribosyltransferase: trpD (F0R74_08430).
(3) N-(5-Phospho-D-ribosyl)anthranilate <=> 1-(2-Carboxyphenylamino)-1-deoxy-D-ribulose 5-phosphate (R03509, EC 5.3.1.24). Catalysed by indole-3-glycerol phosphate synthase / phosphoribosylanthranilate isomerase: trpCF (F0R74_08410).
(4) 1-(2-Carboxyphenylamino)-1-deoxy-D-ribulose 5-phosphate <=> Indoleglycerol phosphate. 1-(2-Carboxyphenylamino)-1-deoxy-D-ribulose 5-phosphate <=> Indoleglycerol phosphate + CO2 + H2O (R03508, EC 4.1.1.48). Catalysed by indole-3-glycerol phosphate synthase / phosphoribosylanthranilate isomerase: trpCF.
(5) Indoleglycerol phosphate <=> L-Tryptophan. L-Serine + Indoleglycerol phosphate <=> L-Tryptophan + D-Glyceraldehyde 3-phosphate + H2O (R02722, EC 4.2.1.20). Catalysed by tryptophan synthase alpha chain: trpA (F0R74_08180); tryptophan synthase beta chain: trpB (F0R74_08175).

Reaction sequence 5:
(1) L-Aspartate <=> 4-Phospho-L-aspartate. ATP + L-Aspartate <=> ADP + 4-Phospho-L-aspartate (R00480, EC 2.7.2.4). Catalysed by aspartate kinase: F0R74_07830, lysC (F0R74_08120); bifunctional aspartokinase / homoserine dehydrogenase 1: thrA (F0R74_01045).
(2) 4-Phospho-L-aspartate <=> L-Aspartate 4-semialdehyde. L-Aspartate 4-semialdehyde + Orthophosphate + NADP+ <=> 4-Phospho-L-aspartate + NADPH + H+ (R02291, EC 1.2.1.11). Catalysed by aspartate-semialdehyde dehydrogenase: asd (F0R74_01040).
(3) L-Aspartate 4-semialdehyde <=> L-Homoserine. L-Homoserine + NAD+ <=> L-Aspartate 4-semialdehyde + NADH + H+ (R01773, EC 1.1.1.3). Catalysed by bifunctional aspartokinase / homoserine dehydrogenase 1: thrA. Alternatively: L-Homoserine + NADP+ <=> L-Aspartate 4-semialdehyde + NADPH + H+ (R01775, EC 1.1.1.3). Catalysed by bifunctional aspartokinase / homoserine dehydrogenase 1: thrA.
(4) L-Homoserine <=> O-Phospho-L-homoserine. ATP + L-Homoserine <=> ADP + O-Phospho-L-homoserine (R01771, EC 2.7.1.39). Catalysed by homoserine kinase: F0R74_01050.
(5) O-Phospho-L-homoserine <=> L-Threonine. O-Phospho-L-homoserine + H2O <=> L-Threonine + Orthophosphate (R01466, EC 4.2.3.1). Catalysed by threonine synthase: thrC (F0R74_01055), thrC (F0R74_02205).

Reaction sequence 6:
(1) 3-Methyl-2-oxobutanoic acid + Acetyl-CoA <=> alpha-Isopropylmalate. alpha-Isopropylmalate + CoA <=> Acetyl-CoA + 3-Methyl-2-oxobutanoic acid + H2O (R01213, EC 2.3.3.13). Catalysed by 2-isopropylmalate synthase: F0R74_08650.
(2) alpha-Isopropylmalate <=> (2R,3S)-3-Isopropylmalate. alpha-Isopropylmalate <=> 2-Isopropylmaleate + H2O (R03968, EC 4.2.1.33). Catalysed by 3-isopropylmalate/(R)-2-methylmalate dehydratase large subunit: leuC (F0R74_08645); 3-isopropylmalate/(R)-2-methylmalate dehydratase small subunit: leuD (F0R74_08640). Then: (2R,3S)-3-Isopropylmalate <=> 2-Isopropylmaleate + H2O (R04001, EC 4.2.1.33). Catalysed by 3-isopropylmalate/(R)-2-methylmalate dehydratase large subunit: leuC; 3-isopropylmalate/(R)-2-methylmalate dehydratase small subunit: leuD.
(3) (2R,3S)-3-Isopropylmalate => 4-Methyl-2-oxopentanoate. (2R,3S)-3-Isopropylmalate + NAD+ <=> (2S)-2-Isopropyl-3-oxosuccinate + NADH + H+ (R04426, EC 1.1.1.85). Catalysed by 3-isopropylmalate dehydrogenase: leuB (F0R74_08635). Then: 4-Methyl-2-oxopentanoate + CO2 <=> (2S)-2-Isopropyl-3-oxosuccinate (R01652). Non-enzymatic.

Reaction sequence 7:
(1) D-Glucose 1-phosphate <=> dTDP-glucose. dTTP + D-Glucose 1-phosphate <=> Diphosphate + dTDP-glucose (R02328, EC 2.7.7.24). Catalysed by glucose-1-phosphate thymidylyltransferase: rfbA (F0R74_06060).
(2) dTDP-glucose <=> dTDP-4-oxo-6-deoxy-D-glucose. dTDP-glucose <=> dTDP-4-oxo-6-deoxy-D-glucose + H2O (R06513, EC 4.2.1.46). Catalysed by dTDP-glucose 4,6-dehydratase: rfbB (F0R74_06045).
(3) dTDP-4-oxo-6-deoxy-D-glucose <=> dTDP-4-dehydro-beta-L-rhamnose (R06514, EC 5.1.3.13). Catalysed by dTDP-4-dehydrorhamnose 3,5-epimerase: rfbC (F0R74_06055), F0R74_08675.
(4) dTDP-4-dehydro-beta-L-rhamnose <=> dTDP-L-rhamnose. dTDP-L-rhamnose + NADP+ <=> dTDP-4-dehydro-beta-L-rhamnose + NADPH + H+ (R02777, EC 1.1.1.133). Catalysed by dTDP-4-dehydrorhamnose reductase: rfbD (F0R74_06050).

Reaction sequence 8:
(1) L-Serine <=> O-Acetyl-L-serine. L-Serine + Acetyl-CoA <=> O-Acetyl-L-serine + CoA (R00586, EC 2.3.1.30). Catalysed by serine O-acetyltransferase: F0R74_09520.
(2) O-Acetyl-L-serine + Hydrogen sulfide <=> L-Cysteine. O-Acetyl-L-serine + Hydrogen sulfide <=> L-Cysteine + Acetate (R00897, EC 2.5.1.47). Catalysed by cysteine synthase: cysK (F0R74_09525).

Reaction sequence 9 (genes listed for only part of it):
(1) L-Glutamate <=> L-Glutamyl-tRNA(Glu). tRNA(Glu) + L-Glutamate + ATP <=> L-Glutamyl-tRNA(Glu) + Diphosphate + AMP (R05578, EC 6.1.1.17). Catalysed by glutamyl-tRNA synthetase: gltX (F0R74_09510).
(2) L-Glutamyl-tRNA(Glu) <=> (S)-4-Amino-5-oxopentanoate. L-Glutamyl-tRNA(Glu) + NADPH + H+ <=> (S)-4-Amino-5-oxopentanoate + tRNA(Glu) + NADP+ (R04109, EC 1.2.1.70). Catalysed by glutamyl-tRNA reductase: F0R74_07095.
(3) (S)-4-Amino-5-oxopentanoate <=> 5-Aminolevulinate. 5-Aminolevulinate <=> (S)-4-Amino-5-oxopentanoate (R02272, EC 5.4.3.8). Catalysed by glutamate-1-semialdehyde 2,1-aminomutase: hemL (F0R74_03615).
(4) 5-Aminolevulinate <=> Porphobilinogen. 2 5-Aminolevulinate <=> Porphobilinogen + 2 H2O (R00036, EC 4.2.1.24). Catalysed by porphobilinogen synthase: hemB (F0R74_08340).
(5) Porphobilinogen <=> Hydroxymethylbilane. 4 Porphobilinogen + H2O <=> Hydroxymethylbilane + 4 Ammonia (R00084, EC 2.5.1.61). Catalysed by hydroxymethylbilane synthase: hemC (F0R74_09075).
(6) Hydroxymethylbilane <=> Uroporphyrinogen III. Hydroxymethylbilane <=> Uroporphyrinogen III + H2O (R03165, EC 4.2.1.75). Catalysed by uroporphyrinogen-III synthase: F0R74_05660.
(7) Uroporphyrinogen III <=> Coproporphyrinogen III. Uroporphyrinogen III <=> Coproporphyrinogen III + 4 CO2 (R03197, EC 4.1.1.37). Catalysed by uroporphyrinogen decarboxylase: F0R74_07680.
(8) Coproporphyrinogen III <=> Protoporphyrinogen IX. Coproporphyrinogen III + Oxygen <=> Protoporphyrinogen IX + 2 CO2 + 2 H2O (R03220, EC 1.3.3.3). Catalysed by coproporphyrinogen III oxidase: hemF (F0R74_03885).
(9) Protoporphyrinogen IX => Protoporphyrin. Reaction R03222 or R09489 or R12605. No gene is listed for this step.
(10) Protoporphyrin <=> Heme. Protoporphyrin + Fe2+ <=> Heme + 2 H+ (R00310, EC 4.98.1.1). Catalysed by protoporphyrin/coproporphyrin ferrochelatase: F0R74_04115.

Reaction sequence 10 (genes listed for only part of it):
(1) GTP <=> 2,5-Diamino-6-(5-phospho-D-ribosylamino)pyrimidin-4(3H)-one. GTP + 4 H2O <=> Formate + 2,5-Diamino-6-(5-phospho-D-ribosylamino)pyrimidin-4(3H)-one + 2 Orthophosphate (R00425, EC 3.5.4.25). Catalysed by 3,4-dihydroxy 2-butanone 4-phosphate synthase / GTP cyclohydrolase II: ribB (F0R74_08940).
(2) 2,5-Diamino-6-(5-phospho-D-ribosylamino)pyrimidin-4(3H)-one <=> 5-Amino-6-(5'-phosphoribosylamino)uracil. 2,5-Diamino-6-(5-phospho-D-ribosylamino)pyrimidin-4(3H)-one + H2O <=> 5-Amino-6-(5'-phosphoribosylamino)uracil + Ammonia (R03459, EC 3.5.4.26). Catalysed by diaminohydroxyphosphoribosylaminopyrimidine deaminase / 5-amino-6-(5-phosphoribosylamino)uracil reductase: ribD (F0R74_08950).
(3) 5-Amino-6-(5'-phosphoribosylamino)uracil <=> 5-Amino-6-(5'-phospho-D-ribitylamino)uracil. 5-Amino-6-(5'-phospho-D-ribitylamino)uracil + NADP+ <=> 5-Amino-6-(5'-phosphoribosylamino)uracil + NADPH + H+ (R03458, EC 1.1.1.193). Catalysed by diaminohydroxyphosphoribosylaminopyrimidine deaminase / 5-amino-6-(5-phosphoribosylamino)uracil reductase: ribD.
(4) 5-Amino-6-(5'-phospho-D-ribitylamino)uracil <=> 5-Amino-6-(1-D-ribitylamino)uracil. Reaction R07280. No gene is listed for this step.
(5) New starting compound: D-Ribulose 5-phosphate <=> L-3,4-Dihydroxybutan-2-one 4-phosphate. D-Ribulose 5-phosphate <=> L-3,4-Dihydroxybutan-2-one 4-phosphate + Formate (R07281, EC 4.1.99.12). Catalysed by 3,4-dihydroxy 2-butanone 4-phosphate synthase / GTP cyclohydrolase II: ribB.
(6) 5-Amino-6-(1-D-ribitylamino)uracil + L-3,4-Dihydroxybutan-2-one 4-phosphate <=> 6,7-Dimethyl-8-(D-ribityl)lumazine. 5-Amino-6-(1-D-ribitylamino)uracil + L-3,4-Dihydroxybutan-2-one 4-phosphate <=> 6,7-Dimethyl-8-(D-ribityl)lumazine + 2 H2O + Orthophosphate (R04457, EC 2.5.1.78). Catalysed by 6,7-dimethyl-8-ribityllumazine synthase: F0R74_08935.
(7) 6,7-Dimethyl-8-(D-ribityl)lumazine <=> Riboflavin. 2 6,7-Dimethyl-8-(D-ribityl)lumazine <=> Riboflavin + 5-Amino-6-(1-D-ribitylamino)uracil (R00066, EC 2.5.1.9). Catalysed by riboflavin synthase: F0R74_08945.
(8) Riboflavin <=> FMN. ATP + Riboflavin <=> ADP + FMN (R00549, EC 2.7.1.26). Catalysed by riboflavin kinase / FMN adenylyltransferase: ribF (F0R74_00605).
(9) FMN <=> FAD. ATP + FMN <=> Diphosphate + FAD (R00161, EC 2.7.7.2). Catalysed by riboflavin kinase / FMN adenylyltransferase: ribF.

Reaction sequence 11 (genes listed for only part of it):
(1) Chorismate <=> 4-Hydroxybenzoate. 4-Hydroxybenzoate + Pyruvate <=> Chorismate (R01302, EC 4.1.3.40). Catalysed by chorismate lyase: F0R74_00315.
(2) 4-Hydroxybenzoate + all-trans-Polyprenyl diphosphate <=> 4-Hydroxy-3-polyprenylbenzoate. all-trans-Polyprenyl diphosphate + 4-Hydroxybenzoate <=> 4-Hydroxy-3-polyprenylbenzoate + Diphosphate (R05000, EC 2.5.1.39). Catalysed by 4-hydroxybenzoate polyprenyltransferase: F0R74_00310.
(3) 4-Hydroxy-3-polyprenylbenzoate <=> 2-Polyprenylphenol. Reaction R04985. No gene is listed for this step.
(4) 2-Polyprenylphenol <=> 2-Polyprenyl-6-hydroxyphenol. 2-Polyprenylphenol + NADPH + H+ + Oxygen <=> 2-Polyprenyl-6-hydroxyphenol + NADP+ + H2O (R08768, EC 1.14.13.240). Catalysed by 2-polyprenylphenol 6-hydroxylase: F0R74_04970.
(5) 2-Polyprenyl-6-hydroxyphenol <=> 2-Polyprenyl-6-methoxyphenol. 2-Polyprenyl-6-hydroxyphenol + S-Adenosyl-L-methionine <=> 2-Polyprenyl-6-methoxyphenol + S-Adenosyl-L-homocysteine (R08769, EC 2.1.1.222). Catalysed by 2-polyprenyl-6-hydroxyphenyl methylase / 3-demethylubiquinone-9 3-methyltransferase: ubiG (F0R74_00040).
(6) 2-Polyprenyl-6-methoxyphenol <=> 2-Methoxy-6-all-trans-polyprenyl-1,4-benzoquinol. 2-Polyprenyl-6-methoxyphenol + Oxygen <=> 2-Methoxy-6-all-trans-polyprenyl-1,4-benzoquinol + H2O (R12658, EC 1.14.13.-). Catalysed by 2-octaprenyl-6-methoxyphenol hydroxylase: F0R74_04975.
(7) 2-Methoxy-6-all-trans-polyprenyl-1,4-benzoquinol <=> 5-Methoxy-2-methyl-3-(all-trans-polyprenyl)benzene-1,4-diol. S-Adenosyl-L-methionine + 2-Methoxy-6-all-trans-polyprenyl-1,4-benzoquinol <=> S-Adenosyl-L-homocysteine + 5-Methoxy-2-methyl-3-(all-trans-polyprenyl)benzene-1,4-diol (R09737, EC 2.1.1.201). Catalysed by demethylmenaquinone methyltransferase / 2-methoxy-6-polyprenyl-1,4-benzoquinol methylase: ubiE (F0R74_00670).
(8) 5-Methoxy-2-methyl-3-(all-trans-polyprenyl)benzene-1,4-diol <=> 3-Demethylubiquinol. 5-Methoxy-2-methyl-3-(all-trans-polyprenyl)benzene-1,4-diol + Reduced acceptor + Oxygen <=> 3-Demethylubiquinol + Acceptor + H2O (R12067, EC 1.14.99.60). Catalysed by 3-demethoxyubiquinol 3-hydroxylase: coq7 (F0R74_04010).
(9) 3-Demethylubiquinol <=> Ubiquinol. S-Adenosyl-L-methionine + 3-Demethylubiquinol <=> S-Adenosyl-L-homocysteine + Ubiquinol (R12657, EC 2.1.1.64). Catalysed by 2-polyprenyl-6-hydroxyphenyl methylase / 3-demethylubiquinone-9 3-methyltransferase: ubiG.

Reaction sequence 12 (genes listed for only part of it):
(1) D-Glyceraldehyde 3-phosphate + Pyruvate <=> 1-Deoxy-D-xylulose 5-phosphate. Pyruvate + D-Glyceraldehyde 3-phosphate <=> 1-Deoxy-D-xylulose 5-phosphate + CO2 (R05636, EC 2.2.1.7). Catalysed by 1-deoxy-D-xylulose-5-phosphate synthase: F0R74_03070.
(2) 1-Deoxy-D-xylulose 5-phosphate <=> 2-C-Methyl-D-erythritol 4-phosphate. 2-C-Methyl-D-erythritol 4-phosphate + NADP+ <=> 1-Deoxy-D-xylulose 5-phosphate + NADPH + H+ (R05688, EC 1.1.1.267). Catalysed by 1-deoxy-D-xylulose-5-phosphate reductoisomerase: F0R74_06340.
(3) 2-C-Methyl-D-erythritol 4-phosphate <=> 4-(Cytidine 5'-diphospho)-2-C-methyl-D-erythritol. 2-C-Methyl-D-erythritol 4-phosphate + CTP <=> 4-(Cytidine 5'-diphospho)-2-C-methyl-D-erythritol + Diphosphate (R05633, EC 2.7.7.60). Catalysed by 2-C-methyl-D-erythritol 4-phosphate cytidylyltransferase: F0R74_01495.
(4) 4-(Cytidine 5'-diphospho)-2-C-methyl-D-erythritol <=> 2-Phospho-4-(cytidine 5'-diphospho)-2-C-methyl-D-erythritol. 4-(Cytidine 5'-diphospho)-2-C-methyl-D-erythritol + ATP <=> 2-Phospho-4-(cytidine 5'-diphospho)-2-C-methyl-D-erythritol + ADP (R05634, EC 2.7.1.148). Catalysed by 4-diphosphocytidyl-2-C-methyl-D-erythritol kinase: ispE (F0R74_09145).
(5) 2-Phospho-4-(cytidine 5'-diphospho)-2-C-methyl-D-erythritol <=> 2-C-Methyl-D-erythritol 2,4-cyclodiphosphate. 2-Phospho-4-(cytidine 5'-diphospho)-2-C-methyl-D-erythritol <=> 2-C-Methyl-D-erythritol 2,4-cyclodiphosphate + CMP (R05637, EC 4.6.1.12). Catalysed by 2-C-methyl-D-erythritol 2,4-cyclodiphosphate synthase: ispF (F0R74_02010).
(6) 2-C-Methyl-D-erythritol 2,4-cyclodiphosphate <=> 1-Hydroxy-2-methyl-2-butenyl 4-diphosphate. 2-C-Methyl-D-erythritol 2,4-cyclodiphosphate + 2 Reduced ferredoxin <=> 1-Hydroxy-2-methyl-2-butenyl 4-diphosphate + H2O + 2 Oxidized ferredoxin (R08689, EC 1.17.7.1). Catalysed by (E)-4-hydroxy-3-methylbut-2-enyl-diphosphate synthase: ispG (F0R74_04315). Alternatively: 1-Hydroxy-2-methyl-2-butenyl 4-diphosphate + H2O + Oxidized flavodoxin <=> 2-C-Methyl-D-erythritol 2,4-cyclodiphosphate + Reduced flavodoxin (R10859, EC 1.17.7.3). Catalysed by (E)-4-hydroxy-3-methylbut-2-enyl-diphosphate synthase: ispG.
(7) 1-Hydroxy-2-methyl-2-butenyl 4-diphosphate <=> Isopentenyl diphosphate. 1-Hydroxy-2-methyl-2-butenyl 4-diphosphate + 2 Reduced ferredoxin + 2 H+ <=> Isopentenyl diphosphate + 2 Oxidized ferredoxin + H2O (R05884, EC 1.17.7.4). Catalysed by 4-hydroxy-3-methylbut-2-en-1-yl diphosphate reductase: ispH (F0R74_00195).
(8) Isopentenyl diphosphate <=> Dimethylallyl diphosphate. Reaction R01123. No gene is listed for this step.

Reaction sequence 13 (genes listed for only part of it):
(1) L-Aspartate <=> 4-Phospho-L-aspartate. Reaction R00480 (F0R74_07830, lysC, thrA), as in step 1 of reaction sequence 5.
(2) 4-Phospho-L-aspartate <=> L-Aspartate 4-semialdehyde. Reaction R02291 (asd), as in step 2 of reaction sequence 5.
(3) L-Aspartate 4-semialdehyde <=> (2S,4S)-4-Hydroxy-2,3,4,5-tetrahydrodipicolinate. L-Aspartate 4-semialdehyde + Pyruvate <=> (2S,4S)-4-Hydroxy-2,3,4,5-tetrahydrodipicolinate + H2O (R10147, EC 4.3.3.7). Catalysed by 4-hydroxy-tetrahydrodipicolinate synthase: F0R74_08110.
(4) (2S,4S)-4-Hydroxy-2,3,4,5-tetrahydrodipicolinate <=> 2,3,4,5-Tetrahydrodipicolinate. 2,3,4,5-Tetrahydrodipicolinate + NAD+ + H2O <=> (2S,4S)-4-Hydroxy-2,3,4,5-tetrahydrodipicolinate + NADH + H+ (R04198, EC 1.17.1.8). Catalysed by 4-hydroxy-tetrahydrodipicolinate reductase: F0R74_08115. Alternatively: 2,3,4,5-Tetrahydrodipicolinate + NADP+ + H2O <=> (2S,4S)-4-Hydroxy-2,3,4,5-tetrahydrodipicolinate + NADPH + H+ (R04199, EC 1.17.1.8). Catalysed by 4-hydroxy-tetrahydrodipicolinate reductase: F0R74_08115.
(5) 2,3,4,5-Tetrahydrodipicolinate <=> LL-2,6-Diaminoheptanedioate. Reaction R07613. No gene is listed for this step.
(6) LL-2,6-Diaminoheptanedioate <=> meso-2,6-Diaminoheptanedioate. Reaction R02735. No gene is listed for this step.
(7) meso-2,6-Diaminoheptanedioate <=> L-Lysine. meso-2,6-Diaminoheptanedioate <=> L-Lysine + CO2 (R00451, EC 4.1.1.20). Catalysed by diaminopimelate decarboxylase: lysA (F0R74_06560), F0R74_08100.

Reaction sequence 14:
(1) L-Valine <=> 3-Methyl-2-oxobutanoic acid. Reaction R01214 (F0R74_08655), as in step 5 of reaction sequence 1.
(2) 3-Methyl-2-oxobutanoic acid <=> 2-Dehydropantoate. 5,10-Methylenetetrahydrofolate + 3-Methyl-2-oxobutanoic acid + H2O <=> Tetrahydrofolate + 2-Dehydropantoate (R01226, EC 2.1.2.11). Catalysed by 3-methyl-2-oxobutanoate hydroxymethyltransferase: panB (F0R74_05550).
(3) 2-Dehydropantoate <=> (R)-Pantoate. (R)-Pantoate + NADP+ <=> 2-Dehydropantoate + NADPH + H+ (R02472, EC 1.1.1.169). Catalysed by 2-dehydropantoate 2-reductase: panG (F0R74_05545).
(4) New starting compound: L-Aspartate <=> beta-Alanine. L-Aspartate <=> beta-Alanine + CO2 (R00489, EC 4.1.1.11, 4.1.1.15). Catalysed by aspartate 1-decarboxylase: F0R74_05560; glutamate decarboxylase: F0R74_07950.
(5) (R)-Pantoate + beta-Alanine <=> Pantothenate. ATP + (R)-Pantoate + beta-Alanine <=> AMP + Diphosphate + Pantothenate (R02473, EC 6.3.2.1). Catalysed by pantoate--beta-alanine ligase: panC (F0R74_05555).

Reaction sequence 15 (genes listed for only part of it):
(1) Ammonia <=> L-Glutamine. ATP + L-Glutamate + Ammonia <=> ADP + Orthophosphate + L-Glutamine (R00253, EC 6.3.1.2). Catalysed by glutamine synthetase: F0R74_09275.
(2) L-Glutamine <=> Carbamoyl phosphate. 2 ATP + L-Glutamine + HCO3- + H2O <=> 2 ADP + Orthophosphate + L-Glutamate + Carbamoyl phosphate (R00575, EC 6.3.5.5). Catalysed by carbamoyl-phosphate synthase large subunit: carB (F0R74_08520); carbamoyl-phosphate synthase small subunit: carA (F0R74_08525).
(3) Carbamoyl phosphate <=> L-Citrulline. Carbamoyl phosphate + L-Ornithine <=> Orthophosphate + L-Citrulline (R01398, EC 2.1.3.3). Catalysed by ornithine carbamoyltransferase: argF (F0R74_09740).
(4) L-Citrulline <=> N-(L-Arginino)succinate. ATP + L-Citrulline + L-Aspartate <=> AMP + Diphosphate + N-(L-Arginino)succinate (R01954, EC 6.3.4.5). Catalysed by argininosuccinate synthase: F0R74_09775.
(5) N-(L-Arginino)succinate <=> L-Arginine. N-(L-Arginino)succinate <=> Fumarate + L-Arginine (R01086, EC 4.3.2.1). Catalysed by argininosuccinate lyase: argH (F0R74_09770).
(6) L-Arginine <=> CO2 + Ammonia. Reaction R13308. No gene is listed for this step.

Reaction sequence 16 (genes listed for only part of it):
(1) Acetyl-CoA + Oxaloacetate <=> Citrate. Citrate + CoA <=> Acetyl-CoA + H2O + Oxaloacetate (R00351, EC 2.3.3.1). Catalysed by citrate synthase: F0R74_07555.
(2) Citrate <=> cis-Aconitate. Citrate <=> cis-Aconitate + H2O (R01325, EC 4.2.1.3). Catalysed by aconitate hydratase: acnA (F0R74_07470).
(3) cis-Aconitate <=> Isocitrate. Isocitrate <=> cis-Aconitate + H2O (R01900, EC 4.2.1.3). Catalysed by aconitate hydratase: acnA.
(4) Isocitrate <=> Glyoxylate. Reaction R00479. No gene is listed for this step.
(5) Acetyl-CoA + Glyoxylate => (S)-Malate. Reaction R00472 or R00473 then R10612. No gene is listed for this step.
(6) (S)-Malate <=> Oxaloacetate. (S)-Malate + NAD+ <=> Oxaloacetate + NADH + H+ (R00342, EC 1.1.1.37). Catalysed by malate dehydrogenase: mdh (F0R74_04020).

Reaction sequence 17:
(1) Chorismate <=> Prephenate (R01715, EC 5.4.99.5). Catalysed by chorismate mutase: F0R74_08585; chorismate mutase: aroH (F0R74_00200); chorismate mutase / prephenate dehydrogenase: tyrA (F0R74_08605).
(2) Prephenate <=> Phenylpyruvate. Prephenate <=> Phenylpyruvate + H2O + CO2 (R01373, EC 4.2.1.51, 4.2.1.91). Catalysed by cyclohexadienyl dehydratase: F0R74_09360; prephenate dehydratase: pheA (F0R74_01930).
(3) Phenylpyruvate <=> L-Phenylalanine. L-Phenylalanine + 2-Oxoglutarate <=> Phenylpyruvate + L-Glutamate (R00694, EC 2.6.1.1, 2.6.1.9). Catalysed by aspartate aminotransferase: F0R74_00445, F0R74_04235, F0R74_08095; histidinol-phosphate aminotransferase: hisC.

Reaction sequence 18 (genes listed for only part of it):
(1) D-Glucose 1-phosphate <=> ADP-glucose. ATP + D-Glucose 1-phosphate <=> Diphosphate + ADP-glucose (R00948, EC 2.7.7.27). Catalysed by glucose-1-phosphate adenylyltransferase: glgC (F0R74_00990).
(2) ADP-glucose <=> Amylose. ADP-glucose + Amylose <=> ADP + Amylose (R02421, EC 2.4.1.21). Catalysed by starch synthase: glgA (F0R74_00995).
(3) Amylose <=> Starch (R02110, EC 2.4.1.18). Catalysed by 1,4-alpha-glucan branching enzyme: glgB (F0R74_00980).
(4) Starch <=> Maltodextrin. Reaction R11261. No gene is listed for this step.
(5) Maltodextrin <=> 1-alpha-D-[(1->4)-alpha-D-Glucosyl](n-1)-alpha-D-glucopyranoside. Reaction R01824. No gene is listed for this step.
(6) 1-alpha-D-[(1->4)-alpha-D-Glucosyl](n-1)-alpha-D-glucopyranoside <=> alpha,alpha-Trehalose. Reaction R11256. No gene is listed for this step.

Reaction sequence 19 (genes listed for only part of it):
(1) Dimethylallyl diphosphate + Isopentenyl diphosphate <=> Geranyl diphosphate. Dimethylallyl diphosphate + Isopentenyl diphosphate <=> Diphosphate + Geranyl diphosphate (R01658, EC 2.5.1.1). Catalysed by farnesyl diphosphate synthase: F0R74_06285.
(2) Geranyl diphosphate + Isopentenyl diphosphate <=> trans,trans-Farnesyl diphosphate. Geranyl diphosphate + Isopentenyl diphosphate <=> Diphosphate + trans,trans-Farnesyl diphosphate (R02003, EC 2.5.1.10). Catalysed by farnesyl diphosphate synthase: F0R74_06285.
(3) trans,trans-Farnesyl diphosphate + Isopentenyl diphosphate <=> Geranylgeranyl diphosphate. Reaction R02061. No gene is listed for this step.

Further reactions:
  3-Oxo-OPC8-CoA <=> OPC6-CoA. OPC6-CoA + Acetyl-CoA <=> CoA + 3-Oxo-OPC8-CoA (R07891, EC 2.3.1.16). Catalysed by acetyl-CoA acyltransferase: F0R74_06125.
  3-Oxo-OPC6-CoA <=> OPC4-CoA. OPC4-CoA + Acetyl-CoA <=> CoA + 3-Oxo-OPC6-CoA (R07895, EC 2.3.1.16). Catalysed by acetyl-CoA acyltransferase: F0R74_06125.
  3-Oxo-OPC4-CoA <=> (+)-7-Isojasmonic acid CoA. (+)-7-Isojasmonic acid CoA + Acetyl-CoA <=> CoA + 3-Oxo-OPC4-CoA (R07899, EC 2.3.1.16). Catalysed by acetyl-CoA acyltransferase: F0R74_06125.
  Acetyl-CoA <=> Acetoacetyl-CoA. 2 Acetyl-CoA <=> CoA + Acetoacetyl-CoA (R00238, EC 2.3.1.16). Catalysed by acetyl-CoA acyltransferase: F0R74_06125.
  2-Phosphoglycolate <=> Glycolate. 2-Phosphoglycolate + H2O <=> Glycolate + Orthophosphate (R01334, EC 3.1.3.18). Catalysed by phosphoglycolate phosphatase: F0R74_01300.
  Hydrogen peroxide <=> Oxygen. 2 Hydrogen peroxide <=> Oxygen + 2 H2O (R00009, EC 1.11.1.6). Catalysed by catalase: F0R74_03910.
  Glycine <=> L-Serine. 5,10-Methylenetetrahydrofolate + Glycine + H2O <=> Tetrahydrofolate + L-Serine (R00945, EC 2.1.2.1). Catalysed by glycine hydroxymethyltransferase: F0R74_05085.
  Glycine <=> Ammonia. Glycine + Tetrahydrofolate + NAD+ <=> 5,10-Methylenetetrahydrofolate + Ammonia + CO2 + NADH + H+ (R01221, EC 1.4.1.27). Catalysed by glycine cleavage system P protein (glycine dehydrogenase) subunit 1: F0R74_00940; glycine cleavage system P protein (glycine dehydrogenase) subunit 2: F0R74_00945; dihydrolipoyl dehydrogenase: lpdA (F0R74_06365); glycine cleavage system T protein (aminomethyltransferase): gcvT (F0R74_00930); glycine cleavage system H protein: gcvH (F0R74_00935), gcvH (F0R74_04680).

This pathway is Biosynthesis of secondary metabolites - Francisella marina.
KEGG pathway fmi01110
Class: Pathway map
